A KEGG organism pathway
Organism: Campylobacter coli 15-537360 (Prokaryotes > Bacteria > Campylobacterota > Campylobacter)
Projected from a reference pathway through KEGG orthologs, so not all of it need apply to this organism.

[Reactions]
* di-trans,poly-cis-Undecaprenyl diphosphate => di-trans,poly-cis-Undecaprenyl phosphate. di-trans,poly-cis-Undecaprenyl diphosphate + H2O <=> di-trans,poly-cis-Undecaprenyl phosphate + Orthophosphate (R05627, EC 3.6.1.27). Catalysed by undecaprenyl-diphosphatase: N149_0216.

Name of this pathway: Teichoic acid biosynthesis - Campylobacter coli 15-537360
KEGG pathway ccq00552
Class: Metabolism > Glycan biosynthesis and metabolism
